# Cardiolipin Biosynthesis CL(22:5(4Z,7Z,10Z,13Z,16Z)/18:4(6Z,9Z,12Z,15Z)/22:5(4Z,7Z,10Z,13Z,16Z)/20:2(11Z,14Z)) (SMP0244790)

Organism: Homo sapiens
Category: Metabolite Pathway / Metabolic

## Description
Cardiolipin (CL) is an important component of the inner mitochondrial membrane where it constitutes about 20% of the total lipid composition. It is essential for the optimal function of numerous enzymes that are involved in mitochondrial energy metabolism (Wikipedia). Cardiolipin biosynthesis occurs mainly in the mitochondria, but there also exists an alternative synthesis route for CDP-diacylglycerol that takes place in the endoplasmic reticulum. This second route may supplement this pathway. All membrane-localized enzymes are coloured dark green in the image. First, dihydroxyacetone phosphate (or glycerone phosphate) from glycolysis is used by the cytosolic enzyme glycerol-3-phosphate dehydrogenase [NAD(+)] to synthesize sn-glycerol 3-phosphate. Second, the mitochondrial outer membrane enzyme glycerol-3-phosphate acyltransferase esterifies an acyl-group to the sn-1 position of sn-glycerol 3-phosphate to form 1-acyl-sn-glycerol 3-phosphate (lysophosphatidic acid or LPA). Third, the enzyme 1-acyl-sn-glycerol-3-phosphate acyltransferase converts LPA into phosphatidic acid (PA or 1,2-diacyl-sn-glycerol 3-phosphate) by esterifying an acyl-group to the sn-2 position of the glycerol backbone. PA is then transferred to the inner mitochondrial membrane to continue cardiolipin synthesis. Fourth, magnesium-dependent phosphatidate cytidylyltransferase catalyzes the conversion of PA into CDP-diacylglycerol. Fifth, CDP-diacylglycerol--glycerol-3-phosphate 3-phosphatidyltransferase synthesizes phosphatidylglycerophosphate (PGP). Sixth, phosphatidylglycerophosphatase and protein-tyrosine phosphatase dephosphorylates PGP to form phosphatidylglycerol (PG). Last, cardiolipin synthase catalyzes the synthesis of cardiolipin by transferring a phosphatidyl group from a second CDP-diacylglycerol to PG. It requires a divalent metal cation cofactor.

## Reactions among these elements
1. Dihydroxyacetone phosphate + NADH => Glycerol 3-phosphate + NAD; catalysed by Glycerol-3-phosphate dehydrogenase [NAD(+)], cytoplasmic (GPD1)
2. Osbondoyl-CoA + Glycerol 3-phosphate => Coenzyme A + LysoPA(22:5(4Z,7Z,10Z,13Z,16Z)/0:0); catalysed by Glycerol-3-phosphate acyltransferase (GPAM)

## Proteins
Glycerol-3-phosphate dehydrogenase [NAD(+)], cytoplasmic (GPD1, P21695); 1-Acyl-sn-glycerol-3-phosphate acyltransferase epsilon (AGPAT5, Q9NUQ2); Phosphatidate cytidylyltransferase 2 (CDS2, O95674); CDP-diacylglycerol--glycerol-3-phosphate 3-phosphatidyltransferase, mitochondrial (PGS1, Q32NB8); Phosphatidylglycerophosphatase and protein-tyrosine phosphatase 1 (PTPMT1, Q8WUK0); Cardiolipin synthase (CRLS1, Q9UJA2); Glycerol-3-phosphate acyltransferase

## Genes in the diagram
GPAM

## Metabolites
Coenzyme A; Cytidine monophosphate; Cytidine triphosphate; Dihydroxyacetone phosphate; Glycerol 3-phosphate; Hydrogen Ion; LysoPA(22:5(4Z,7Z,10Z,13Z,16Z)/0:0); NAD; NADH; Osbondoyl-CoA; PA(22:5(4Z,7Z,10Z,13Z,16Z)/18:4(6Z,9Z,12Z,15Z)); PG(16:0/16:0); Phosphate; Pyrophosphate; Stearidonoyl-CoA; Water

## References
PMID 16678169, PMID 21173190, PMID 22409430, PMID 18238778, PMID 16460752, PMID 24549054, PMID 7772607, PMID 14702039, PMID 17974005